A KEGG organism pathway
Organism: Streptomyces sp. VN1 (Prokaryotes > Bacteria > Actinomycetota > Streptomyces)
Genes are placed on KEGG's reference pathway by orthology. The organism may not use every step.
Only part of this genome's gene assignments is listed here.

## Reactions
* (S)-3-Hydroxy-3-methylglutaryl-CoA => Acetoacetate + Acetyl-CoA. (S)-3-Hydroxy-3-methylglutaryl-CoA <=> Acetyl-CoA + Acetoacetate (R01360, EC 4.1.3.4). Catalysed by hydroxymethylglutaryl-CoA lyase: EZV63_24175.
* 4-Aminobutanoate <=> Succinate semialdehyde. 4-Aminobutanoate + 2-Oxoglutarate <=> Succinate semialdehyde + L-Glutamate (R01648, EC 2.6.1.19). Catalysed by 4-aminobutyrate aminotransferase / (S)-3-amino-2-methylpropionate transaminase / 5-aminovalerate transaminase: gabT (EZV63_26505).
* Succinate <=> Fumarate. Quinone + Succinate <=> Hydroquinone + Fumarate (R02164, EC 1.3.5.1). Catalysed by succinate dehydrogenase iron-sulfur subunit: EZV63_22590, EZV63_23565.
* Pyruvate => (S)-2-Acetolactate. (S)-2-Acetolactate + CO2 <=> 2 Pyruvate (R00226, EC 2.2.1.6). Catalysed by acetolactate synthase I/III small subunit: ilvN (EZV63_25765).
* Butanal => Butanoyl-CoA. Butanal + CoA + NAD+ <=> Butanoyl-CoA + NADH + H+ (R01172, EC 1.2.1.10). Catalysed by acetaldehyde dehydrogenase: EZV63_36820.
* Crotonoyl-CoA <=> (S)-3-Hydroxybutanoyl-CoA. (S)-3-Hydroxybutanoyl-CoA <=> Crotonoyl-CoA + H2O (R03026, EC 4.2.1.17). Catalysed by enoyl-CoA hydratase: EZV63_25455.
* Crotonoyl-CoA => Butanoyl-CoA. Butanoyl-CoA + NADP+ <=> Crotonoyl-CoA + NADPH + H+ (R09738, EC 1.3.1.86). Catalysed by crotonyl-CoA reductase: ccrA (EZV63_30880), ccrA (EZV63_32615), ccrA (EZV63_36190).

This pathway is Butanoate metabolism - Streptomyces sp. VN1.
KEGG pathway strv00650
Class: Metabolism > Carbohydrate metabolism
